# Cardiolipin Biosynthesis CL(10:0/15:0/15:1(11Z)/24:1(9Z)) (SMP0003980, PW004778)

Organism: Saccharomyces cerevisiae
Category: Metabolite Pathway / Metabolic

## Description
The biosynthesis of cardiolipin (CL) begins in the endoplasmic reticulum. Glycerone phosphate interacts with an NADPH resulting in the release of NADP and glycerol 3-phosphate. Glycerol 3-phosphate reacts with glycerol-3-phosphate O-acyltransferase resulting in the release of 1-acyl-sn-glycerol 3-phosphate (lysophosphatidic acid or LysoPA). The resulting compound reacts with an acyl-CoA via lysophosphatidate acyltransferase, resulting in the release of a phosphatidic acid (PA or 1,2-diacyl-sn-glycerol 3-phosphate). Phosphatidic acid is transported to the mitochondrial outer membrane. Once in, it gets transported into the mitochondrial inner membrane. The phosphatidic acid reacts with cytidine triphosphate through a phosphatidate cytidyltransferase resulting in the release of a CDP-diacylglycerol (CDP-DG). The resulting compound reacts with a glycerol 3-phosphate through a CDP-diacylglycerol-glycerol-3-phosphate 3-phosphatidyltransferase resulting in the release of cytidine monophosphate and phosphatidylglycerophosphate (PGP). PGP reacts with phosphatidylglycerophosphatase GEP4 resulting in the release of phosphatidylglycerol (PG). PG reacts with a CDP-DG through a cardiolipin synthase resulting in the release of CL and cytidine monophosphate. Cardiolipin remodelling begins with the removal of an acyl chain to form 1-monolysocardiolipin (1-MLCL) via the lipase Cld1p. This is followed by the enzyme Taz1p transferring an acyl chain from a phospholipid (e.g. phosphatidylcholine) to reform cardiolipin.

## Reactions and transport
1. Hydrogen Ion + Glycerone phosphate + NADPH => NADP + Glycerol 3-phosphate
2. (2E)-Hexadecenoyl-CoA + Glycerol 3-phosphate => Coenzyme A + 1-palmitoylglycerol 3-phosphate; catalysed by Glycerol-3-phosphate O-acyltransferase (GPT2, SCT1)
3. Palmityl-CoA + 1-palmitoylglycerol 3-phosphate => Coenzyme A + PA(10:0/15:0); catalysed by oleoyl-CoA: lysophosphatidate acyltransferase (LOA1, ALE1, TGL4, SLC1, TGL5)
4. Transport: PA(10:0/15:0) [Endoplasmic Reticulum] => PA(10:0/15:0) [Mitochondrial Outer Membrane]; transporter: ERMES COMPLEX (MMM1, MDM12, MDM10, MDM34)
5. Transport: PA(10:0/15:0) [Mitochondrial Outer Membrane] => PA(10:0/15:0) [Inner Membrane]; transporter: Ups1/Mdm35p heterodimer (UPS1, MDM35)
6. PA(10:0/15:0) + Cytidine triphosphate + Hydrogen Ion => CDP-DG(10:0/15:0) + Pyrophosphate; catalysed by Phosphatidate cytidylyltransferase (CDS1, TAM41); EC 2.7.7.41
7. CDP-DG(10:0/15:0) + Glycerol 3-phosphate => Cytidine monophosphate + PGP(16:0/16:0) + Hydrogen Ion; catalysed by CDP-diacylglycerol--glycerol-3-phosphate 3-phosphatidyltransferase (PGS1); EC 2.7.8.5
8. Water + PGP(16:0/16:0) => PG(16:0/16:0) + Phosphate; catalysed by Phosphatidylglycerophosphatase GEP4, mitochondrial (GEP4); EC 3.1.3.27
9. PG(16:0/16:0) + CDP-DG(15:1(11Z)/24:1(9Z)) => Cytidine monophosphate + Hydrogen Ion + CL(10:0/15:0/15:1(11Z)/24:1(9Z)); catalysed by Cardiolipin synthase (CMP-forming) (CRD1); EC 2.7.8.41
10. CL(10:0/15:0/15:1(11Z)/24:1(9Z)) => CL(10:0/15:0/15:1(11Z)/24:1(9Z)) (the change is not specified)
11. CL(10:0/15:0/15:1(11Z)/24:1(9Z)) => 1-MLCL(0:0/16:0/16:0/16:0); catalysed by lipase Cldp1 (CENPK1137D_3078)
12. 1-MLCL(0:0/16:0/16:0/16:0) => 2-MLCL(16:0/16:0/16:0/0:0)
13. 2-MLCL(16:0/16:0/16:0/0:0) => 2-MLCL(16:0/16:0/16:0/0:0) (the change is not specified)
14. 2-MLCL(16:0/16:0/16:0/0:0) => CL(10:0/15:0/15:1(11Z)/24:1(9Z)); catalysed by transacylase Taz1p (CENPK1137D_1833)

## Proteins
Glycerol-3-phosphate O-acyltransferase 2 (GPT2, P36148); Glycerol-3-phosphate O-acyltransferase 1 (SCT1, P32784); acyl-CoA:lyso-phospholipid acyltransferase (ALE1, Q08548); Probable 1-acyl-sn-glycerol-3-phosphate acyltransferase (SLC1, P33333); Lipase 4 (TGL4, P36165); Lysophosphatidic acid:oleoyl-CoA acyltransferase 1 (LOA1, Q06508); Lipase 5 (TGL5, Q12043); CDP-diacylglycerol--glycerol-3-phosphate 3-phosphatidyltransferase (PGS1, P25578); Phosphatidate cytidylyltransferase, mitochondrial (TAM41, P53230); Phosphatidylglycerophosphatase GEP4, mitochondrial (GEP4, P38812); Protein UPS1, mitochondrial (UPS1, Q05776); Mitochondrial distribution and morphology protein 34 (MDM34, P53083); Phosphatidate cytidylyltransferase (CDS1, P38221); Mitochondrial distribution and morphology protein 35 (MDM35, O60200); Maintenance of mitochondrial morphology protein 1 (MMM1, P41800); Mitochondrial distribution and morphology protein 10 (MDM10, P18409); Mitochondrial distribution and morphology protein 12 (MDM12, Q92328); Cardiolipin synthase (CMP-forming) (CRD1, Q07560); lipase Cldp1 (CENPK1137D_3078, N1P9W4); transacylase Taz1p (CENPK1137D_1833, N1NWI7)

## Metabolites
(2E)-Hexadecenoyl-CoA; 1-MLCL(0:0/16:0/16:0/16:0); 1-palmitoylglycerol 3-phosphate; 2-MLCL(16:0/16:0/16:0/0:0); CDP-DG(10:0/15:0); CDP-DG(15:1(11Z)/24:1(9Z)); CL(10:0/15:0/15:1(11Z)/24:1(9Z)); Coenzyme A; Cytidine monophosphate; Cytidine triphosphate; Glycerol 3-phosphate; Glycerone phosphate; Hydrogen Ion; NADP; NADPH; PA(10:0/15:0); PG(16:0/16:0); PGP(16:0/16:0); Palmityl-CoA; Phosphate; Pyrophosphate; Water

## References
PMID 8196651, PMID 7961476, PMID 15210723, PMID 7476212, PMID 8789261, PMID 9169874, PMID 11544256, PMID 8196765, PMID 24374639, PMID 7608137, PMID 1332308, PMID 8972579, PMID 8203164